AGORA2 Escherichia coli DEC3E: Nucleotide sugar metabolism
Organism: Escherichia coli DEC3E
6 reactions and 11 genes.

reaction | equation | compartment | EC | gene rule | PMID
AGPGT: GTP:alpha-D-glucose-1-phosphate guanylyltransferase | D-Glucose 1-phosphate + GTP + proton -> GDP-glucose + Diphosphate | cytosol | - | WP_000011613.1 or BC54_RS19445 | -
DDOGE: CDP-3,6-dideoxy-D-glucose 2-epimerase | CDP-3,6-dideoxy-D-glucose <-> CDP-3,6-dideoxy-D-mannose | cytosol | - | WP_000866672.1 or BC54_RS02915 | -
G1PAT: ADP:glucose-1-phosphate adenylyltransferase | ADP + D-Glucose 1-phosphate + proton <-> ADP alpha-D-glucoside(2-) + hydrogenphosphate | cytosol | - | WP_001090366.1 | -
G1PTT: Glucose-1-Phosphate Thymidylyltransferase | dTTP + D-Glucose 1-phosphate + proton -> dTDP-glucose(2-) + Diphosphate | cytosol | 2.7.7.24 | WP_000676061.1 or BC54_RS02900 | -
TDPGDH: DTDPglucose 4, 6-Dehydratase | dTDP-glucose(2-) -> dTDP-4-dehydro-6-deoxy-alpha-D-glucose(2-) + Water | cytosol | 4.2.1.46 | WP_001226597.1 or BC54_RS02905 | -
R5PPT: ATP:D-ribose-5-phosphate 1-phosphotransferase | ATP + alpha-D-Ribose 5-phosphate <-> ADP + proton + D-Ribose 1,5-bisphosphate | cytosol | - | WP_000068079.1 or BC54_RS16930 | -